# De Novo Triacylglycerol Biosynthesis TG(18:4(6Z,9Z,12Z,15Z)/18:4(6Z,9Z,12Z,15Z)/22:0) (SMP0096145, PW097168)

Organism: Drosophila melanogaster
Category: Metabolite Pathway / Metabolic

## Description
A triglyceride (TG, triacylglycerol, TAG, or triacylglyceride) is an ester derived from glycerol and three fatty acids. Triglycerides are the main constituents of body fat in humans and other animals, as well as vegetable fat (Wikipedia). De novo biosynthesis of triglycerides is also known as the phosphatidic acid pathway. All membrane-localized enzymes are coloured dark green in the image. First, dihydroxyacetone phosphate (or glycerone phosphate) from glycolysis is used by the cytoplasmic enzyme glycerol-3-phosphate dehydrogenase [NAD(+)] to synthesize sn-glycerol 3-phosphate. Second, the mitochondrial outer membrane enzyme glycerol-3-phosphate acyltransferase esterifies an acyl-group to the sn-1 position of sn-glycerol 3-phosphate to form 1-acyl-sn-glycerol 3-phosphate (lysophosphatidic acid or LPA). The next three steps are localized to the endoplasmic reticulum membrane. The enzyme 1-acyl-sn-glycerol-3-phosphate acyltransferase converts LPA into phosphatidic acid (1,2-diacyl-sn-glycerol 3-phosphate) by esterifying an acyl-group to the sn-2 position of the glycerol backbone. Next, phosphatidate phosphatase catalyzes the conversion of phosphatidic acid into diacylglycerol. Last, the enzyme diacylglycerol O-acyltransferase synthesizes triacylglycerol from diacylglycerol and a fatty acyl-CoA.

## Steps
1. NADH + Dihydroxyacetone phosphate + Hydrogen Ion => NAD + Glycerol 3-phosphate; catalyst: Glycerol-3-phosphate dehydrogenase [NAD(+)], cytoplasmic (Gpdh)
2. Glycerol 3-phosphate + Stearidonoyl-CoA => Coenzyme A + LPA(18:4(6Z,9Z,12Z,15Z)/0:0); catalyst: BcDNA.GH07066 (mino)
3. Transport: LPA(18:4(6Z,9Z,12Z,15Z)/0:0) [Mitochondrial Outer Membrane] => LPA(18:4(6Z,9Z,12Z,15Z)/0:0) [Endoplasmic Reticulum Membrane]
4. LPA(18:4(6Z,9Z,12Z,15Z)/0:0) + Stearidonoyl-CoA => Coenzyme A + PA(18:4(6Z,9Z,12Z,15Z)/18:4(6Z,9Z,12Z,15Z)); catalyst: 1-acyl-sn-glycerol-3-phosphate acyltransferase (Agpat1)
5. Water + PA(18:4(6Z,9Z,12Z,15Z)/18:4(6Z,9Z,12Z,15Z)) => DG(18:4(6Z,9Z,12Z,15Z)/18:4(6Z,9Z,12Z,15Z)/0:0) + Phosphate; catalyst: Phosphatidate phosphatase (wun)
6. DG(18:4(6Z,9Z,12Z,15Z)/18:4(6Z,9Z,12Z,15Z)/0:0) + Docosanoyl-CoA => Coenzyme A + TG(18:4(6Z,9Z,12Z,15Z)/18:4(6Z,9Z,12Z,15Z)/22:0); catalyst: O-acyltransferase (CG8112)

## Linked pathways
Glycolysis via Dihydroxyacetone phosphate

## Proteins
Putative phosphatidate phosphatase (wun, Q9V576); BcDNA.GH07066 (mino, Q9Y137); O-acyltransferase (CG8112, Q8MYW9); 1-acyl-sn-glycerol-3-phosphate acyltransferase (Agpat1, Q9VYJ4); Glycerol-3-phosphate dehydrogenase [NAD(+)], cytoplasmic (Gpdh, Q9VML0)

## Metabolites
Coenzyme A; DG(18:4(6Z,9Z,12Z,15Z)/18:4(6Z,9Z,12Z,15Z)/0:0); Dihydroxyacetone phosphate; Docosanoyl-CoA; Glycerol 3-phosphate; Hydrogen Ion; LPA(18:4(6Z,9Z,12Z,15Z)/0:0); NAD; NADH; PA(18:4(6Z,9Z,12Z,15Z)/18:4(6Z,9Z,12Z,15Z)); Phosphate; Stearidonoyl-CoA; TG(18:4(6Z,9Z,12Z,15Z)/18:4(6Z,9Z,12Z,15Z)/22:0); Water

## References
PMID 8944226, PMID 21676256, PMID 21985965, PMID 10731132, PMID 12537568, PMID 12537572, PMID 8985246